Pathway: Bacterial secretion system - Lactobacillus acidophilus FSI4
KEGG pathway laf03070
Organism: Lactobacillus acidophilus FSI4 (Prokaryotes > Bacteria > Bacilli > Lactobacillus)
Genes are placed on KEGG's reference pathway by orthology. The organism may not use every step.
Class: Environmental Information Processing > Membrane transport

Gram-negative bacteria secrete a wide range of proteins whose functions include biogenesis of organelles, such as pilli and flagella, nutrient acquisition, virulence, and efflux of drugs and other toxins. Six distinct secretion systems have been shown to mediate protein export through the inner and outer membranes of Gram-negative bacteria. These pathways are highly conserved throughout the Gram-negative bacterial species. In Gram-positive bacteria, secreted proteins are commonly translocated across the single membrane by the Sec pathway or the two-arginine (Tat) pathway.

Genes
  secA (SD55_0696): preprotein translocase subunit SecA [K03070; EC 7.4.2.8]
  secE (SD55_0354): preprotein translocase subunit SecE [K03073]
  secG (SD55_0474): preprotein translocase subunit SecG [K03075]
  secY (SD55_0305): preprotein translocase subunit SecY [K03076]
  SD55_1283: signal recognition particle [K03106; EC 3.6.5.4]
  ftsY (SD55_1288): cell division protein FtsY [K03110]
  SD55_0408: preprotein translocase subunit YajC [K03210]
  SD55_1496: insertase [K03217]
  yidC (SD55_1965): membrane protein insertase YidC [K03217]
